# Cardiolipin Biosynthesis CL(20:2(11Z,14Z)/16:0/22:5(4Z,7Z,10Z,13Z,16Z)/18:2(9Z,12Z)) (SMP0661302)

Organism: Rattus norvegicus
Category: Metabolite Pathway / Metabolic
Propagated by homology from SMP02

## Summary
Cardiolipin (CL) is an important component of the inner mitochondrial membrane where it constitutes about 20% of the total lipid composition. It is essential for the optimal function of numerous enzymes that are involved in mitochondrial energy metabolism (Wikipedia). Cardiolipin biosynthesis occurs mainly in the mitochondria, but there also exists an alternative synthesis route for CDP-diacylglycerol that takes place in the endoplasmic reticulum. This second route may supplement this pathway. All membrane-localized enzymes are coloured dark green in the image. First, dihydroxyacetone phosphate (or glycerone phosphate) from glycolysis is used by the cytosolic enzyme glycerol-3-phosphate dehydrogenase [NAD(+)] to synthesize sn-glycerol 3-phosphate. Second, the mitochondrial outer membrane enzyme glycerol-3-phosphate acyltransferase esterifies an acyl-group to the sn-1 position of sn-glycerol 3-phosphate to form 1-acyl-sn-glycerol 3-phosphate (lysophosphatidic acid or LPA). Third, the enzyme 1-acyl-sn-glycerol-3-phosphate acyltransferase converts LPA into phosphatidic acid (PA or 1,2-diacyl-sn-glycerol 3-phosphate) by esterifying an acyl-group to the sn-2 position of the glycerol backbone. PA is then transferred to the inner mitochondrial membrane to continue cardiolipin synthesis. Fourth, magnesium-dependent phosphatidate cytidylyltransferase catalyzes the conversion of PA into CDP-diacylglycerol. Fifth, CDP-diacylglycerol--glycerol-3-phosphate 3-phosphatidyltransferase synthesizes phosphatidylglycerophosphate (PGP). Sixth, phosphatidylglycerophosphatase and protein-tyrosine phosphatase dephosphorylates PGP to form phosphatidylglycerol (PG). Last, cardiolipin synthase catalyzes the synthesis of cardiolipin by transferring a phosphatidyl group from a second CDP-diacylglycerol to PG. It requires a divalent metal cation cofactor.

## References
PMID 15057822, PMID 22673903, PMID 15489334, PMID 15632090